Lactobacillus rhamnosus strain 870_LRHA (Tjmoutinho/Lactobacillus): Reactions with no subsystem (part 1 of 2)
Organism: Lacticaseibacillus rhamnosus
297 reactions and 226 genes.

- H2O + N-Acyl-L-aspartate <-> L-Aspartate + Carboxylic acid in the cytosol. N-Acyl-L-aspartate amidohydrolase (EC 3.5.1.15), encoded by 47715__SBML_DOTlSBML_DOT__peg_._2266.
- H2O + gly-asp-L <-> Glycine + L-Aspartate in the cytosol. aminopeptidase (EC 3.4.13.18), encoded by 47715__SBML_DOTlSBML_DOT__peg_._2385 or (47715__SBML_DOTlSBML_DOT__peg_._185 or 47715__SBML_DOTlSBML_DOT__peg_._779).
- H2O + Gly-Phe <-> Glycine + L-Phenylalanine in the cytosol. Gly-Phe aminopeptidase (EC 3.4.11.2), encoded by 47715__SBML_DOTlSBML_DOT__peg_._2385 or (47715__SBML_DOTlSBML_DOT__peg_._185 or 47715__SBML_DOTlSBML_DOT__peg_._779).
- H2O + L-alanylglycine <-> Glycine + L-Alanine in the cytosol. aminopeptidase (EC 3.4.13.18), encoded by 47715__SBML_DOTlSBML_DOT__peg_._2385 or (47715__SBML_DOTlSBML_DOT__peg_._185 or 47715__SBML_DOTlSBML_DOT__peg_._779).
- H2O + Gly-Tyr <-> Glycine + L-Tyrosine in the cytosol. Gly-Try aminopeptidase (EC 3.4.11.2), encoded by 47715__SBML_DOTlSBML_DOT__peg_._2385 or (47715__SBML_DOTlSBML_DOT__peg_._185 or 47715__SBML_DOTlSBML_DOT__peg_._779).
- H2O + Gly-Gln <-> Glycine + L-Glutamine in the cytosol. aminopeptidase (EC 3.4.13.18), encoded by 47715__SBML_DOTlSBML_DOT__peg_._2385 or (47715__SBML_DOTlSBML_DOT__peg_._185 or 47715__SBML_DOTlSBML_DOT__peg_._779).
- H2O + Gly-Cys <-> Glycine + L-Cysteine in the cytosol. Gly-Cys aminopeptidase (EC 3.4.11.2), encoded by 47715__SBML_DOTlSBML_DOT__peg_._2385 or (47715__SBML_DOTlSBML_DOT__peg_._185 or 47715__SBML_DOTlSBML_DOT__peg_._779).
- H2O + gly-glu-L <-> L-Glutamate + Glycine in the cytosol. methionyl aminopeptidase, encoded by 47715__SBML_DOTlSBML_DOT__peg_._2385 or (47715__SBML_DOTlSBML_DOT__peg_._185 or 47715__SBML_DOTlSBML_DOT__peg_._779).
- ATP + L-Glutamate + 10-Formyltetrahydrofolate -> ADP + Phosphate + H+ + 10-Formyl-THF-L-glutamate in the cytosol. 10-Formyltetrahydrofolate:L-glutamate ligase (ADP-forming) (EC 6.3.2.12, 6.3.2.17), encoded by 47715__SBML_DOTlSBML_DOT__peg_._1631 and 47715__SBML_DOTlSBML_DOT__peg_._1631.
- H2O + ala-L-glu-L <-> L-Glutamate + L-Alanine in the cytosol. methionyl aminopeptidase, encoded by 47715__SBML_DOTlSBML_DOT__peg_._2385 or (47715__SBML_DOTlSBML_DOT__peg_._185 or 47715__SBML_DOTlSBML_DOT__peg_._779).
- 2-Oxoglutarate + 4-Hydroxy-L-glutamate <-> L-Glutamate + 4-Hydroxy-2-oxoglutarate in the cytosol. 4-Hydroxy-L-glutamate:2-oxoglutarate aminotransferase (EC 2.6.1.23), encoded by 47715__SBML_DOTlSBML_DOT__peg_._686 or 47715__SBML_DOTlSBML_DOT__peg_._778.
- ATP + L-Glutamate + H+ <-> ADP + L-Glutamyl 1-phosphate in the cytosol. ATP:L-glutamate 1-phosphotransferase (EC 2.7.2.13), encoded by 47715__SBML_DOTlSBML_DOT__peg_._1391.
- 41.2914 ATP + 0.00793966 NAD + 0.00793966 NADP + 0.00793966 CoA + 0.00793966 FAD + 0.00793966 Pyridoxal phosphate + 0.00793966 S-Adenosyl-L-methionine + 0.261005 L-Glutamate + 0.00793966 Heme + 0.00793966 Mn2+ + 0.409331 Glycine + 0.00793966 Zn2+ + 0.267561 L-Alanine + 0.0424026 GTP + 0.323695 L-Lysine + 0.148326 L-Aspartate + 0.00793966 GSH + 0.00793966 Sulfate + 0.193398 L-Arginine + 0.0261242 CTP + 0.261005 L-Glutamine + 0.216753 L-Serine + 0.00793966 TPP + 0.00793966 Cu2+ + 0.113498 L-Methionine + 0.0282247 UTP + 0.00793966 Ca2+ + 0.0544956 L-Tryptophan + 0.176189 L-Phenylalanine + 41.257 H+ + 0.11104 L-Tyrosine + 0.056954 L-Cysteine + 0.00793966 Tetrahydrofolate + 0.00793966 Cl- + 0.34746 L-Leucine + 0.0143428 dATP + 0.00793966 Putrescine + 0.0819482 L-Histidine + 0.161028 L-Proline + 0.148326 L-Asparagine + 0.00793966 Co2+ + 0.307716 L-Valine + 0.186842 L-Threonine + 0.00793966 Calomide + 0.00793966 10-Formyltetrahydrofolate + 0.00793966 K+ + 0.00793966 Riboflavin + 0.0125315 dGTP + 0.00793966 Mg + 0.00793966 Spermidine + 0.270429 L-Isoleucine + 0.00793966 5-Methyltetrahydrofolate + 0.0125315 dCTP + 0.0143428 TTP + 0.00793966 Siroheme + 0.00180606 Bactoprenyl diphosphate + 0.00793966 Fe2+ + 0.00793966 fe3 + 0.00180606 tcam + 0.00793966 ACP + 0.00793966 2-Demethylmenaquinone 8 + 0.00793966 Menaquinone 8 + 0.00858713 phosphatidylethanolamine dioctadecanoyl + 0.00858713 Phosphatidylglycerol dioctadecanoyl + 0.00793966 Ubiquinone-8 + 0.00180606 Peptidoglycan polymer (n subunits) + 0.00180606 glycerol teichoic acid (n=45), linked, unsubstituted + 0.00180606 glycerol teichoic acid (n=45), linked, D-ala substituted + 0.00180606 glycerol teichoic acid (n=45), linked, glucose substituted + 0.00858713 Diisoheptadecanoylphosphatidylethanolamine + 0.00858713 Dianteisoheptadecanoylphosphatidylethanolamine + 0.00858713 Diisoheptadecanoylphosphatidylglycerol + 0.00858713 Dianteisoheptadecanoylphosphatidylglycerol + 0.00180606 Stearoyllipoteichoic acid (n=24), linked, unsubstituted + 0.00180606 Isoheptadecanoyllipoteichoic acid (n=24), linked, unsubstituted + 0.00180606 Anteisoheptadecanoyllipoteichoic acid (n=24), linked, unsubstituted + 0.00180606 Stearoyllipoteichoic acid (n=24), linked, glucose substituted + 0.00180606 Isoheptadecanoyllipoteichoic acid (n=24), linked, glucose substituted + 0.00180606 Anteisoheptadecanoyllipoteichoic acid (n=24), linked, glucose substituted + 0.00180606 Stearoyllipoteichoic acid (n=24), linked, N-acetyl-D-glucosamine + 0.00180606 Isoheptadecanoyllipoteichoic acid (n=24), linked, N-acetyl-D-glucosamine + 0.00180606 Anteisoheptadecanoyllipoteichoic acid (n=24), linked, N-acetyl-D-glucosamine + 0.00180606 Stearoyllipoteichoic acid (n=24), linked, D-alanine substituted + 0.00180606 Isoheptadecanoyllipoteichoic acid (n=24), linked, D-alanine substituted + 0.00180606 Anteisoheptadecanoyllipoteichoic acid (n=24), linked, D-alanine substituted + 0.00858713 Stearoylcardiolipin (B. subtilis) + 0.00858713 Isoheptadecanoylcardiolipin (B. subtilis) + 0.00858713 Anteisoheptadecanoylcardiolipin (B. subtilis) + Protein biosynthesis + DNA replication + RNA transcription -> 45.354 H2O + 41.257 ADP + 41.2491 Phosphate + 0.184895 PPi + 0.00793966 Dimethylbenzimidazole + 0.00793966 Cobinamide + Biomass + 0.00793966 apo-ACP + 0.00722423 Peptidoglycan polymer (n-1 subunits) in the cytosol. GramPositiveBiomass auto biomass, no gene assigned.
- Undecaprenyl-diphospho-N-acetylmuramoyl--N-acetylglucosamine-L-ala-D-glu-meso-2-6-diaminopimeloyl-D-ala-D-ala + Peptidoglycan polymer (n-1 subunits) <-> Bactoprenyl diphosphate + Peptidoglycan polymer (n subunits) in the cytosol. Peptidoglycan subunit synthesis, encoded by 47715__SBML_DOTlSBML_DOT__peg_._2533 or 47715__SBML_DOTlSBML_DOT__peg_._507 or 47715__SBML_DOTlSBML_DOT__peg_._681.
- Prenol-45n teichoic acid-glucose substituted + Peptidoglycan polymer (n-1 subunits) -> H+ + Undecaprenylphosphate + glycerol teichoic acid (n=45), linked, glucose substituted in the cytosol. Teichoic acid (glucose substituted) export (EC 3.6.3.40), no gene assigned.
- Prenol-45n teichoic acid-alanine substituted + Peptidoglycan polymer (n-1 subunits) -> H+ + Undecaprenylphosphate + glycerol teichoic acid (n=45), linked, D-ala substituted in the cytosol. Teichoic acid (D-alanine substituted) export (EC 3.6.3.40), no gene assigned.
- Prenol-45n teichoic acid + Peptidoglycan polymer (n-1 subunits) -> H+ + Undecaprenylphosphate + glycerol teichoic acid (n=45), linked, unsubstituted in the cytosol. Teichoic acid (unsubstituted) export (EC 3.6.3.40), no gene assigned.
- H2O + ala-L-Thr-L <-> L-Alanine + L-Threonine in the cytosol. methionyl aminopeptidase, encoded by 47715__SBML_DOTlSBML_DOT__peg_._2385 or (47715__SBML_DOTlSBML_DOT__peg_._185 or 47715__SBML_DOTlSBML_DOT__peg_._779).
- H2O + Ala-Gln <-> L-Alanine + L-Glutamine in the cytosol. aminopeptidase (EC 3.4.13.18), encoded by 47715__SBML_DOTlSBML_DOT__peg_._2385 or (47715__SBML_DOTlSBML_DOT__peg_._185 or 47715__SBML_DOTlSBML_DOT__peg_._779).
- H2O + ala-L-asp-L <-> L-Alanine + L-Aspartate in the cytosol. aminopeptidase (EC 3.4.13.18), encoded by 47715__SBML_DOTlSBML_DOT__peg_._2385 or (47715__SBML_DOTlSBML_DOT__peg_._185 or 47715__SBML_DOTlSBML_DOT__peg_._779).
- H2O + Ala-His <-> L-Alanine + L-Histidine in the cytosol. aminopeptidase (EC 3.4.13.18), encoded by 47715__SBML_DOTlSBML_DOT__peg_._2385 or (47715__SBML_DOTlSBML_DOT__peg_._185 or 47715__SBML_DOTlSBML_DOT__peg_._779).
- H2O + H+ + met-L-ala-L <-> L-Alanine + L-Methionine in the cytosol. methionyl aminopeptidase, encoded by 47715__SBML_DOTlSBML_DOT__peg_._2385 or (47715__SBML_DOTlSBML_DOT__peg_._185 or 47715__SBML_DOTlSBML_DOT__peg_._779).
- H2O + Gly-Met <-> Glycine + L-Methionine in the cytosol. aminopeptidase (EC 3.4.13.18), encoded by 47715__SBML_DOTlSBML_DOT__peg_._2385 or (47715__SBML_DOTlSBML_DOT__peg_._185 or 47715__SBML_DOTlSBML_DOT__peg_._779).
- H2O + Gly-Leu <-> Glycine + L-Leucine in the cytosol. Gly-Leu aminopeptidase (EC 3.4.11.2), encoded by 47715__SBML_DOTlSBML_DOT__peg_._2385 or (47715__SBML_DOTlSBML_DOT__peg_._185 or 47715__SBML_DOTlSBML_DOT__peg_._779).
- H2O + Glycodeoxycholate <-> Glycine + Deoxycholate in the cytosol. Glycodeoxycholate amidohydrolase (EC 3.5.1.24), encoded by 47715__SBML_DOTlSBML_DOT__peg_._1271.
- H2O + gly-asn-L <-> Glycine + L-Asparagine in the cytosol. methionyl aminopeptidase, encoded by 47715__SBML_DOTlSBML_DOT__peg_._2385 or (47715__SBML_DOTlSBML_DOT__peg_._185 or 47715__SBML_DOTlSBML_DOT__peg_._779).
- H2O + Taurodeoxycholate <-> Taurine + Deoxycholate in the cytosol. Taurodeoxycholate amidohydrolase (EC 3.5.1.24), encoded by 47715__SBML_DOTlSBML_DOT__peg_._1271.
- H2O + H+ + N(alpha)-Benzyloxycarbonyl-L-leucine <-> CO2 + L-Leucine + Phenylcarbinol in the cytosol. N(alpha)-Benzyloxycarbonyl-L-leucine urethanehydrolase (EC 3.5.1.64), encoded by 47715__SBML_DOTlSBML_DOT__peg_._936.
- H2O + 2 NAD + L-Histidinol <-> 2 NADH + 3 H+ + L-Histidine in the cytosol. L-Histidinol:NAD+ oxidoreductase (EC 1.1.1.23), encoded by 47715__SBML_DOTlSBML_DOT__peg_._2693.
- ATP + L-Tyrosine + L-Cysteine + 1-deoxy-D-xylulose5-phosphate -> H2O + CO2 + PPi + AMP + L-Alanine + 2 H+ + 4-Methyl-5--2-phosphoethyl-thiazole + 4-Hydroxy-benzylalcohol in the cytosol. thiazole phosphate synthesis, encoded by 47715__SBML_DOTlSBML_DOT__peg_._2958.
- H2O + O-Acylcarnitine <-> Carboxylic acid + H+ + Carnitine in the cytosol. O-Acylcarnitine acylhydrolase (EC 3.1.1.28), encoded by 47715__SBML_DOTlSBML_DOT__peg_._148.
- H2O + Acyl-CoA <-> CoA + Carboxylic acid + 2 H+ in the cytosol. Acyl-CoA hydrolase (EC 3.1.2.18, 3.1.2.19, 3.1.2.20), encoded by 47715__SBML_DOTlSBML_DOT__peg_._1952.
- 24 UDP-glucose + Palmitoyllipoteichoic acid (n=24), linked, unsubstituted <-> 24 UDP + Palmitoyllipoteichoic acid (n=24), linked, glucose substituted in the cytosol. palmitoyl-lipoteichoic acid synthesis (n=24), linked, glucose substituted (EC 2.4.1.52), encoded by 47715__SBML_DOTlSBML_DOT__peg_._1472 or 47715__SBML_DOTlSBML_DOT__peg_._1473 or 47715__SBML_DOTlSBML_DOT__peg_._2635 or 47715__SBML_DOTlSBML_DOT__peg_._2636 or 47715__SBML_DOTlSBML_DOT__peg_._775 or 47715__SBML_DOTlSBML_DOT__peg_._776.
- ATP + CoA + fa6 -> PPi + AMP + fa6coa in the cytosol. FACOAL160(ISO) (EC 6.2.1.3), encoded by 47715__SBML_DOTlSBML_DOT__peg_._1652.
- CoA + 2 H+ + 14-methyl-pentadecanoyl-ACP <-> fa6coa + ACP in the cytosol. 14-methyl-pentadecanoyl-ACP:[acyl-carrier-protein] transferase (EC 2.3.1.0), encoded by 47715__SBML_DOTlSBML_DOT__peg_._44.
- CoA + Myristoyl-ACP <-> Myristoyl-CoA + ACP in the cytosol. [Acyl-carrier-protein] acetyltransferase, encoded by 47715__SBML_DOTlSBML_DOT__peg_._44.
- CoA + H+ + Octodecanoyl-ACP <-> strcoa + ACP in the cytosol. stearyl-ACP:[acyl-carrier-protein] transferase (EC 2.3.1.3), encoded by 47715__SBML_DOTlSBML_DOT__peg_._44.
- CoA + 2 H+ + 13-methyl-tetra-decanoyl-ACP <-> fa3coa + ACP in the cytosol. 13-methyl-tetra-decanoyl-ACP:[acyl-carrier-protein] transferase (EC 2.3.1.0), encoded by 47715__SBML_DOTlSBML_DOT__peg_._44.
- 2-Methylbutyryl-CoA + ACP <-> CoA + H+ + 2-methylbutyryl-ACP in the cytosol. 2-methylbutanoyl-CoA:[acyl-carrier-protein] transferase (EC 2.3.1.0), encoded by 47715__SBML_DOTlSBML_DOT__peg_._44.
- Malonyl-acyl-carrierprotein- + 2-methylbutyryl-ACP -> CO2 + ACP + 4-methyl-3-oxo-hexanoyl-ACP in the cytosol. 4-methyl-3-oxo-hexanoyl-ACP:malonyl-[acyl-carrier-protein] C-acyltransferase (decarboxylating) (EC 2.3.1.0), encoded by 47715__SBML_DOTlSBML_DOT__peg_._41 and 47715__SBML_DOTlSBML_DOT__peg_._46.
- Isobutyryl-CoA + ACP <-> CoA + H+ + isobutyryl-ACP in the cytosol. 2-methylpropionyl-CoA:[acyl-carrier-protein] transferase (EC 2.3.1.0), encoded by 47715__SBML_DOTlSBML_DOT__peg_._44.
- Malonyl-acyl-carrierprotein- + isobutyryl-ACP -> CO2 + ACP + 4-methyl-3-oxo-pentanoyl-ACP in the cytosol. 2-methylpropionyl-ACP:malonyl-[acyl-carrier-protein] C-acyltransferase (decarboxylating) (EC 2.3.1.0), encoded by 47715__SBML_DOTlSBML_DOT__peg_._41 and 47715__SBML_DOTlSBML_DOT__peg_._46.
- CoA + 2 H+ + 14-methyl-hexa-decanoyl-ACP <-> fa12coa + ACP in the cytosol. 14-methyl-hexa-decanoyl-ACP:[acyl-carrier-protein] transferase (EC 2.3.1.0), encoded by 47715__SBML_DOTlSBML_DOT__peg_._44.
- fa12coa + 1-anteisoheptadecanoyl-sn-glycerol 3-phosphate -> CoA + H+ + 1,2-dianteisoheptadecanoyl-sn-glycerol 3-phosphate in the cytosol. anteisoheptadecanoyl-1-acylglycerol-3-phosphate O-acyltransferase (EC 2.3.1.51), no gene assigned.
- ATP + 1,2-Dianteisoheptadecanoyl-sn-glycerol <-> ADP + 1,2-dianteisoheptadecanoyl-sn-glycerol 3-phosphate in the cytosol. anteisoheptadecanoyl-Diacylglycerol kinase (EC 2.7.1.107), encoded by 47715__SBML_DOTlSBML_DOT__peg_._1035.
- CTP + 1,2-dianteisoheptadecanoyl-sn-glycerol 3-phosphate <-> PPi + H+ + CDP-1,2-dianteisoheptadecanoylglycerol in the cytosol. anteisoheptadecanoyl-phosphatidate cytidylyltransferase (EC 2.7.7.41), encoded by 47715__SBML_DOTlSBML_DOT__peg_._305.
- Glycerol-3-phosphate + CDP-1,2-dianteisoheptadecanoylglycerol <-> CMP + Dianteisoheptadecanoylphosphatidylglycerophosphate in the cytosol. anteisoheptadecanoyl-CDPdiacylglycerol:sn-glycerol-3-phosphate 3-phosphatidyltransferase (EC 2.7.8.5), encoded by 47715__SBML_DOTlSBML_DOT__peg_._200.
- H2O + Dianteisoheptadecanoylphosphatidylglycerophosphate -> Phosphate + H+ + Dianteisoheptadecanoylphosphatidylglycerol in the cytosol. anteisoheptadecanoyl-Phosphatidylglycerophosphate phosphohydrolase (EC 3.1.3.27), no gene assigned.
- 2 Dianteisoheptadecanoylphosphatidylglycerol -> Glycerol + Anteisoheptadecanoylcardiolipin (B. subtilis) in the cytosol. anteisoheptadecanoyl-cardiolipin synthase, no gene assigned.
- H2O + Glycerophosphoglycerol <-> H+ + Glycerol-3-phosphate + Glycerol in the cytosol. Glycerophosphodiester phosphodiesterase (Glycerophosphoglycerol) (EC 3.1.4.46), encoded by 47715__SBML_DOTlSBML_DOT__peg_._1218 or 47715__SBML_DOTlSBML_DOT__peg_._1291 or 47715__SBML_DOTlSBML_DOT__peg_._2268.
- Glycerol-3-phosphate + CDP-1,2-diisopentadecanoylglycerol <-> CMP + Diisopentadecanoylphosphatidylglycerophosphate in the cytosol. isopentadecanoyl-CDPdiacylglycerol:sn-glycerol-3-phosphate 3-phosphatidyltransferase (EC 2.7.8.5), encoded by 47715__SBML_DOTlSBML_DOT__peg_._200.
- Glycerol-3-phosphate + CDP-1,2-dianteisopentadecanoylglycerol <-> CMP + Dianteisopentadecanoylphosphatidylglycerophosphate in the cytosol. anteisopentadecanoyl-CDPdiacylglycerol:sn-glycerol-3-phosphate 3-phosphatidyltransferase (EC 2.7.8.5), encoded by 47715__SBML_DOTlSBML_DOT__peg_._200.
- Glycerol-3-phosphate + CDP-1,2-dihexadecanoylglycerol <-> CMP + Phosphatidylglycerophosphate dihexadecanoyl in the cytosol. Phosphatidylglycerol synthase (n-C16:0) (EC 2.7.8.5), encoded by 47715__SBML_DOTlSBML_DOT__peg_._200.
- Glycerol-3-phosphate + CDP-1,2-dioctadec-11-enoylglycerol <-> CMP + Phosphatidylglycerophosphate dioctadec-11-enoyl in the cytosol. Phosphatidylglycerol synthase (n-C18:1) (EC 2.7.8.5), encoded by 47715__SBML_DOTlSBML_DOT__peg_._200.
- Glycerol-3-phosphate + CDP-1,2-diisohexadecanoylglycerol <-> CMP + Diisohexadecanoylphosphatidylglycerophosphate in the cytosol. isohexadecanoyl-CDPdiacylglycerol:sn-glycerol-3-phosphate 3-phosphatidyltransferase (EC 2.7.8.5), encoded by 47715__SBML_DOTlSBML_DOT__peg_._200.
- Glycerol-3-phosphate + Menaquinone 8 -> Glycerone-phosphate + Menaquinol 8 in the cytosol. glycerol-3-phosphate dehydrogenase (menaquinone-8) (EC 1.1.99.5), encoded by 47715__SBML_DOTlSBML_DOT__peg_._2787.
- Glycerol-3-phosphate + CDP-1,2-dioctadecanoylglycerol <-> CMP + Phosphatidylglycerophosphate dioctadecanoyl in the cytosol. Phosphatidylglycerol synthase (n-C18:0) (EC 2.7.8.5), encoded by 47715__SBML_DOTlSBML_DOT__peg_._200.
- Glycerol-3-phosphate + CDP-1,2-ditetradec-7-enoylglycerol <-> CMP + Phosphatidylglycerophosphate ditetradec-7-enoyl in the cytosol. Phosphatidylglycerol synthase (n-C14:1) (EC 2.7.8.5), encoded by 47715__SBML_DOTlSBML_DOT__peg_._200.
- Glycerol-3-phosphate + CDP-1,2-ditetradecanoylglycerol <-> CMP + Phosphatidylglycerophosphate ditetradecanoyl in the cytosol. Phosphatidylglycerol synthase (n-C14:0) (EC 2.7.8.5), encoded by 47715__SBML_DOTlSBML_DOT__peg_._200.
- Glycerol-3-phosphate + CDP-1,2-diisoheptadecanoylglycerol <-> CMP + Diisoheptadecanoylphosphatidylglycerophosphate in the cytosol. isoheptadecanoyl-CDPdiacylglycerol:sn-glycerol-3-phosphate 3-phosphatidyltransferase (EC 2.7.8.5), encoded by 47715__SBML_DOTlSBML_DOT__peg_._200.
- H2O + Diisoheptadecanoylphosphatidylglycerophosphate -> Phosphate + H+ + Diisoheptadecanoylphosphatidylglycerol in the cytosol. isoheptadecanoyl-Phosphatidylglycerophosphate phosphohydrolase (EC 3.1.3.27), no gene assigned.
- 2 Diisoheptadecanoylphosphatidylglycerol -> Glycerol + Isoheptadecanoylcardiolipin (B. subtilis) in the cytosol. isoheptadecanoyl-cardiolipin synthase, no gene assigned.
- Glycerol-3-phosphate + CDP-1,2-diisotetradecanoylglycerol <-> CMP + Diisotetradecanoylphosphatidylglycerophosphate in the cytosol. isotetradecanoyl-CDPdiacylglycerol:sn-glycerol-3-phosphate 3-phosphatidyltransferase (EC 2.7.8.5), encoded by 47715__SBML_DOTlSBML_DOT__peg_._200.
- Glycerol-3-phosphate + CDP-1,2-didodecanoylglycerol <-> CMP + Phosphatidylglycerophosphate didodecanoyl in the cytosol. Phosphatidylglycerol synthase (n-C12:0) (EC 2.7.8.5), encoded by 47715__SBML_DOTlSBML_DOT__peg_._200.
- Glycerol-3-phosphate + CDP-1,2-dihexadec-9-enoylglycerol <-> CMP + Phosphatidylglycerophosphate dihexadec-9-enoyl in the cytosol. Phosphatidylglycerol synthase (n-C16:1) (EC 2.7.8.5), encoded by 47715__SBML_DOTlSBML_DOT__peg_._200.
- Glycerol-3-phosphate + fa11coa -> CoA + 1-isoheptadecanoyl-sn-glycerol 3-phosphate in the cytosol. isoheptadecanoyl-glycerol-3-phosphate O-acyltransferase (EC 2.3.1.15), no gene assigned.
- fa11coa + 1-isoheptadecanoyl-sn-glycerol 3-phosphate -> CoA + H+ + 1,2-diisoheptadecanoyl-sn-glycerol 3-phosphate in the cytosol. isoheptadecanoyl-1-acylglycerol-3-phosphate O-acyltransferase (EC 2.3.1.51), no gene assigned.
- ATP + 1,2-Diisoheptadecanoyl-sn-glycerol <-> ADP + 1,2-diisoheptadecanoyl-sn-glycerol 3-phosphate in the cytosol. isoheptadecanoyl-Diacylglycerol kinase (EC 2.7.1.107), encoded by 47715__SBML_DOTlSBML_DOT__peg_._1035.
- CTP + 1,2-diisoheptadecanoyl-sn-glycerol 3-phosphate <-> PPi + H+ + CDP-1,2-diisoheptadecanoylglycerol in the cytosol. isoheptadecanoyl-phosphatidate cytidylyltransferase (EC 2.7.7.41), encoded by 47715__SBML_DOTlSBML_DOT__peg_._305.
- L-Serine + CDP-1,2-diisoheptadecanoylglycerol -> CMP + 2 H+ + Diisoheptadecanoylphosphatidylserine in the cytosol. isoheptadecanoyl-CDPdiacylglycerol-serine O-phosphatidyltransferase (EC 2.7.8.8), no gene assigned.
- 2 H+ + Diisoheptadecanoylphosphatidylserine -> CO2 + Diisoheptadecanoylphosphatidylethanolamine in the cytosol. isoheptadecanoyl-phosphatidylserine decarboxylase (EC 4.1.1.65), no gene assigned.
- 2 H+ + Glycerol-3-phosphate + ocdca -> H2O + 2-octadecanoyl-sn-glycerol 3-phosphate in the cytosol. Lysophospholipase L2 (2-acylglycerophosphotidate, n-C18:0) (EC 3.1.1.5), no gene assigned.
- H+ + ocdca + 2-octadecanoyl-sn-glycerol 3-phosphate -> H2O + 1,2-dioctadecanoyl-sn-glycerol 3-phosphate in the cytosol. Phospholipase A1 (phosphatidate, n-C18:0) (periplasm) (EC 3.1.1.32), no gene assigned.
- CTP + 1,2-dioctadecanoyl-sn-glycerol 3-phosphate <-> PPi + H+ + CDP-1,2-dioctadecanoylglycerol in the cytosol. CDP-diacylglycerol synthetase (n-C18:0) (EC 2.7.7.41), encoded by 47715__SBML_DOTlSBML_DOT__peg_._305.
- ATP + 1,2-Diacyl-sn-glycerol dioctadecanoyl <-> ADP + 1,2-dioctadecanoyl-sn-glycerol 3-phosphate in the cytosol. diacylglycerol kinase (n-C18:0) (EC 2.7.1.107), encoded by 47715__SBML_DOTlSBML_DOT__peg_._1035.
- Glycerol-3-phosphate + fa12coa -> CoA + 1-anteisoheptadecanoyl-sn-glycerol 3-phosphate in the cytosol. anteisoheptadecanoyl-glycerol-3-phosphate O-acyltransferase (EC 2.3.1.15), no gene assigned.
- L-Serine + CDP-1,2-dianteisoheptadecanoylglycerol -> CMP + 2 H+ + Dianteisoheptadecanoylphosphatidylserine in the cytosol. anteisoheptadecanoyl-CDPdiacylglycerol-serine O-phosphatidyltransferase (EC 2.7.8.8), no gene assigned.
- 2 H+ + Dianteisoheptadecanoylphosphatidylserine -> CO2 + Dianteisoheptadecanoylphosphatidylethanolamine in the cytosol. anteisoheptadecanoyl-phosphatidylserine decarboxylase (EC 4.1.1.65), no gene assigned.
- CoA + 2 H+ + 12-methyl-tetra-decanoyl-ACP <-> fa4coa + ACP in the cytosol. 12-methyl-tetra-decanoyl-ACP:[acyl-carrier-protein] transferase (EC 2.3.1.0), encoded by 47715__SBML_DOTlSBML_DOT__peg_._44.
- CoA + 2 H+ + 12-methyl-tridecanoyl-ACP <-> fa1coa + ACP in the cytosol. 12-methyl-tridecanoyl-ACP:[acyl-carrier-protein] transferase (EC 2.3.1.0), encoded by 47715__SBML_DOTlSBML_DOT__peg_._44.
- CoA + 2 H+ + 15-methyl-hexa-decanoyl-ACP <-> fa11coa + ACP in the cytosol. 15-methyl-hexa-decanoyl-ACP:[acyl-carrier-protein] transferase (EC 2.3.1.0), encoded by 47715__SBML_DOTlSBML_DOT__peg_._44.
- Isovaleryl-CoA + ACP <-> CoA + H+ + isovaleryl-ACP in the cytosol. 3-methylbutanoyl-CoA:[acyl-carrier-protein] transferase (EC 2.3.1.0), encoded by 47715__SBML_DOTlSBML_DOT__peg_._44.
- Malonyl-acyl-carrierprotein- + isovaleryl-ACP -> CO2 + ACP + 5-methyl-3-oxo-hexanoyl-ACP in the cytosol. 3-methylbutanoyl-ACP:malonyl-[acyl-carrier-protein] C-acyltransferase (decarboxylating) (EC 2.3.1.0), encoded by 47715__SBML_DOTlSBML_DOT__peg_._41 and 47715__SBML_DOTlSBML_DOT__peg_._46.
- NADPH + H+ + 5-methyl-3-oxo-hexanoyl-ACP -> NADP + 5-methyl-3-hydroxy-hexanoyl-ACP in the cytosol. 5-methyl-3-oxo-hexanoyl-ACP:NADP+ oxidoreductase (EC 1.1.1.0), no gene assigned.
- 5-methyl-3-hydroxy-hexanoyl-ACP -> H2O + 5-methyl-trans-hex-2-enoyl-ACP in the cytosol. 5-methyl-3-hydroxy-hexanoyl-ACP hydro-lyase (EC 4.2.1.0), no gene assigned.
- NADPH + H+ + 5-methyl-trans-hex-2-enoyl-ACP -> NADP + 5-methyl-hexanoyl-ACP in the cytosol. 5-methyl-trans-hex-2-enoyl-ACP:NADP+ oxidoreductase (A-specific) (EC 1.3.1.0), no gene assigned.
- Malonyl-acyl-carrierprotein- + 5-methyl-hexanoyl-ACP -> CO2 + ACP + 7-methyl-3-oxo-octanoyl-ACP in the cytosol. 5-methyl-hexanoyl-ACP:malonyl-[acyl-carrier-protein] C-acyltransferase (decarboxylating) (EC 2.3.1.0), encoded by 47715__SBML_DOTlSBML_DOT__peg_._41 and 47715__SBML_DOTlSBML_DOT__peg_._46.
- NADPH + H+ + 7-methyl-3-oxo-octanoyl-ACP -> NADP + 7-methyl-3-hydroxy-octanoyl-ACP in the cytosol. 7-methyl-3-oxo-octanoyl-ACP:NADP+ oxidoreductase (EC 1.1.1.0), no gene assigned.
- 7-methyl-3-hydroxy-octanoyl-ACP -> H2O + 7-methyl-trans-oct-2-enoyl-ACP in the cytosol. 7-methyl-3-hydroxy-octanoyl-ACP hydro-lyase (EC 4.2.1.0), no gene assigned.
- NADPH + H+ + 7-methyl-trans-oct-2-enoyl-ACP -> NADP + 7-methyl-octanoyl-ACP in the cytosol. 7-methyl-trans-oct-2-enoyl-ACP:NADP+ oxidoreductase (A-specific) (EC 1.3.1.0), no gene assigned.
- Malonyl-acyl-carrierprotein- + 7-methyl-octanoyl-ACP -> CO2 + ACP + 9-methyl-3-oxo-decanoyl-ACP in the cytosol. 7-methyl-octanoyl-ACP:malonyl-[acyl-carrier-protein] C-acyltransferase (decarboxylating) (EC 2.3.1.0), encoded by 47715__SBML_DOTlSBML_DOT__peg_._41 and 47715__SBML_DOTlSBML_DOT__peg_._46.
- NADPH + H+ + 9-methyl-3-oxo-decanoyl-ACP -> NADP + 9-methyl-3-hydroxy-decanoyl-ACP in the cytosol. 9-methyl-3-oxo-decanoyl-ACP:NADP+ oxidoreductase (EC 1.1.1.0), no gene assigned.
- 9-methyl-3-hydroxy-decanoyl-ACP -> H2O + 9-methyl-trans-dec-2-enoyl-ACP in the cytosol. 9-methyl-3-hydroxy-decanoyl-ACP hydro-lyase (EC 4.2.1.0), no gene assigned.
- NADPH + H+ + 9-methyl-trans-dec-2-enoyl-ACP -> NADP + 9-methyl-decanoyl-ACP in the cytosol. 9-methyl-trans-dec-2-enoyl-ACP:NADP+ oxidoreductase (A-specific) (EC 1.3.1.0), no gene assigned.
- Malonyl-acyl-carrierprotein- + 9-methyl-decanoyl-ACP -> CO2 + ACP + 11-methyl-3-oxo-dodecanoyl-ACP in the cytosol. 9-methyl-decanoyl-ACP:malonyl-[acyl-carrier-protein] C-acyltransferase (decarboxylating) (EC 2.3.1.0), encoded by 47715__SBML_DOTlSBML_DOT__peg_._41 and 47715__SBML_DOTlSBML_DOT__peg_._46.
- NADPH + H+ + 11-methyl-3-oxo-dodecanoyl-ACP -> NADP + 11-methyl-3-hydroxy-dodecanoyl-ACP in the cytosol. 11-methyl-3-oxo-dodecanoyl-ACP:NADP+ oxidoreductase (EC 1.1.1.0), no gene assigned.
- 11-methyl-3-hydroxy-dodecanoyl-ACP -> H2O + 11-methyl-trans-dodec-2-enoyl-ACP in the cytosol. 11-methyl-3-hydroxy-dodecanoyl-ACP hydro-lyase (EC 4.2.1.0), no gene assigned.
- NADPH + H+ + 11-methyl-trans-dodec-2-enoyl-ACP -> NADP + 11-methyl-dodecanoyl-ACP in the cytosol. 11-methyl-trans-dodec-2-enoyl-ACP:NADP+ oxidoreductase (A-specific) (EC 1.3.1.0), no gene assigned.
- Malonyl-acyl-carrierprotein- + 11-methyl-dodecanoyl-ACP -> CO2 + ACP + 13-methyl-3-oxo-tetra-decanoyl-ACP in the cytosol. 11-methyl-dodecanoyl-ACP:malonyl-[acyl-carrier-protein] C-acyltransferase (decarboxylating) (EC 2.3.1.0), encoded by 47715__SBML_DOTlSBML_DOT__peg_._41 and 47715__SBML_DOTlSBML_DOT__peg_._46.
- NADPH + H+ + 13-methyl-3-oxo-tetra-decanoyl-ACP -> NADP + 13-methyl-3-hydroxy-tetra-decanoyl-ACP in the cytosol. 13-methyl-3-oxo-tetra-decanoyl-ACP:NADP+ oxidoreductase (EC 1.1.1.0), no gene assigned.
- 13-methyl-3-hydroxy-tetra-decanoyl-ACP -> H2O + 13-methyl-trans-tetra-dec-2-enoyl-ACP in the cytosol. 13-methyl-3-hydroxy-tetra-decanoyl-ACP hydro-lyase (EC 4.2.1.0), no gene assigned.
- NADPH + H+ + 13-methyl-trans-tetra-dec-2-enoyl-ACP -> NADP + 13-methyl-tetra-decanoyl-ACP in the cytosol. 13-methyl-trans-tetra-dec-2-enoyl-ACP:NADP+ oxidoreductase (A-specific) (EC 1.3.1.0), no gene assigned.
- Malonyl-acyl-carrierprotein- + 13-methyl-tetra-decanoyl-ACP -> CO2 + ACP + 15-methyl-3-oxo-hexa-decanoyl-ACP in the cytosol. 13-methyl-tetra-decanoyl-ACP:malonyl-[acyl-carrier-protein] C-acyltransferase (decarboxylating) (EC 2.3.1.0), encoded by 47715__SBML_DOTlSBML_DOT__peg_._41 and 47715__SBML_DOTlSBML_DOT__peg_._46.
- NADPH + H+ + 15-methyl-3-oxo-hexa-decanoyl-ACP -> NADP + 15-methyl-3-hydroxy-hexa-decanoyl-ACP in the cytosol. 15-methyl-3-oxo-hexa-decanoyl-ACP:NADP+ oxidoreductase (EC 1.1.1.0), no gene assigned.
- 15-methyl-3-hydroxy-hexa-decanoyl-ACP -> H2O + 15-methyl-trans-hexa-dec-2-enoyl-ACP in the cytosol. 15-methyl-3-hydroxy-hexa-decanoyl-ACP hydro-lyase (EC 4.2.1.0), no gene assigned.
- NADH + H+ + 15-methyl-trans-hexa-dec-2-enoyl-ACP -> NAD + 15-methyl-hexa-decanoyl-ACP in the cytosol. 15-methyl-trans-hexa-dec-2-enoyl-ACP:NAD+ oxidoreductase (A-specific) (EC 1.3.1.0), no gene assigned.
- NADPH + H+ + 4-methyl-3-oxo-hexanoyl-ACP -> NADP + 4-methyl-3-hydroxy-hexanoyl-ACP in the cytosol. 4-methyl-3-oxo-hexanoyl-ACP:NADP+ oxidoreductase (EC 1.1.1.0), no gene assigned.
- 4-methyl-3-hydroxy-hexanoyl-ACP -> H2O + 4-methyl-trans-hex-2-enoyl-ACP in the cytosol. 4-methyl-3-hydroxy-hexanoyl-ACP hydro-lyase (EC 4.2.1.0), no gene assigned.
- NADPH + H+ + 4-methyl-trans-hex-2-enoyl-ACP -> NADP + 4-methyl-hexanoyl-ACP in the cytosol. 4-methyl-trans-hex-2-enoyl-ACP:NADP+ oxidoreductase (A-specific) (EC 1.3.1.0), no gene assigned.
- Malonyl-acyl-carrierprotein- + 4-methyl-hexanoyl-ACP -> CO2 + ACP + 6-methyl-3-oxo-octanoyl-ACP in the cytosol. 4-methyl-hexanoyl-ACP:malonyl-[acyl-carrier-protein] C-acyltransferase (decarboxylating) (EC 2.3.1.0), encoded by 47715__SBML_DOTlSBML_DOT__peg_._41 and 47715__SBML_DOTlSBML_DOT__peg_._46.
- NADPH + H+ + 6-methyl-3-oxo-octanoyl-ACP -> NADP + 6-methyl-3-hydroxy-octanoyl-ACP in the cytosol. 6-methyl-3-oxo-octanoyl-ACP:NADP+ oxidoreductase (EC 1.1.1.0), no gene assigned.
- 6-methyl-3-hydroxy-octanoyl-ACP -> H2O + 6-methyl-trans-oct-2-enoyl-ACP in the cytosol. 6-methyl-3-hydroxy-octanoyl-ACP hydro-lyase (EC 4.2.1.0), no gene assigned.
- NADPH + H+ + 6-methyl-trans-oct-2-enoyl-ACP -> NADP + 6-methyl-octanoyl-ACP in the cytosol. 6-methyl-trans-oct-2-enoyl-ACP:NADP+ oxidoreductase (A-specific) (EC 1.3.1.0), no gene assigned.
- Malonyl-acyl-carrierprotein- + 6-methyl-octanoyl-ACP -> CO2 + ACP + 8-methyl-3-oxo-decanoyl-ACP in the cytosol. 6-methyl-octanoyl-ACP:malonyl-[acyl-carrier-protein] C-acyltransferase (decarboxylating) (EC 2.3.1.0), encoded by 47715__SBML_DOTlSBML_DOT__peg_._41 and 47715__SBML_DOTlSBML_DOT__peg_._46.
- NADPH + H+ + 8-methyl-3-oxo-decanoyl-ACP -> NADP + 8-methyl-3-hydroxy-decanoyl-ACP in the cytosol. 8-methyl-3-oxo-decanoyl-ACP:NADP+ oxidoreductase (EC 1.1.1.0), no gene assigned.
- 8-methyl-3-hydroxy-decanoyl-ACP -> H2O + 8-methyl-trans-dec-2-enoyl-ACP in the cytosol. 8-methyl-3-hydroxy-decanoyl-ACP hydro-lyase (EC 4.2.1.0), no gene assigned.
- NADPH + H+ + 8-methyl-trans-dec-2-enoyl-ACP -> NADP + 8-methyl-decanoyl-ACP in the cytosol. 8-methyl-trans-dec-2-enoyl-ACP:NADP+ oxidoreductase (A-specific) (EC 1.3.1.0), no gene assigned.
- Malonyl-acyl-carrierprotein- + 8-methyl-decanoyl-ACP -> CO2 + ACP + 10-methyl-3-oxo-dodecanoyl-ACP in the cytosol. 8-methyl-decanoyl-ACP:malonyl-[acyl-carrier-protein] C-acyltransferase (decarboxylating) (EC 2.3.1.0), encoded by 47715__SBML_DOTlSBML_DOT__peg_._41 and 47715__SBML_DOTlSBML_DOT__peg_._46.
- NADPH + H+ + 10-methyl-3-oxo-dodecanoyl-ACP -> NADP + 10-methyl-3-hydroxy-dodecanoyl-ACP in the cytosol. 10-methyl-3-oxo-dodecanoyl-ACP:NADP+ oxidoreductase (EC 1.1.1.0), no gene assigned.
- 10-methyl-3-hydroxy-dodecanoyl-ACP -> H2O + 10-methyl-trans-dodec-2-enoyl-ACP in the cytosol. 10-methyl-3-hydroxy-dodecanoyl-ACP hydro-lyase (EC 4.2.1.0), no gene assigned.
- NADPH + H+ + 10-methyl-trans-dodec-2-enoyl-ACP -> NADP + 10-methyl-dodecanoyl-ACP in the cytosol. 10-methyl-trans-dodec-2-enoyl-ACP:NADP+ oxidoreductase (A-specific) (EC 1.3.1.0), no gene assigned.
- Malonyl-acyl-carrierprotein- + 10-methyl-dodecanoyl-ACP -> CO2 + ACP + 12-methyl-3-oxo-tetra-decanoyl-ACP in the cytosol. 10-methyl-dodecanoyl-ACP:malonyl-[acyl-carrier-protein] C-acyltransferase (decarboxylating) (EC 2.3.1.0), encoded by 47715__SBML_DOTlSBML_DOT__peg_._41 and 47715__SBML_DOTlSBML_DOT__peg_._46.
- NADPH + H+ + 12-methyl-3-oxo-tetra-decanoyl-ACP -> NADP + 12-methyl-3-hydroxy-tetra-decanoyl-ACP in the cytosol. 12-methyl-3-oxo-tetra-decanoyl-ACP:NADP+ oxidoreductase (EC 1.1.1.0), no gene assigned.
- 12-methyl-3-hydroxy-tetra-decanoyl-ACP -> H2O + 12-methyl-trans-tetra-dec-2-enoyl-ACP in the cytosol. 12-methyl-3-hydroxy-tetra-decanoyl-ACP hydro-lyase (EC 4.2.1.0), no gene assigned.
- NADPH + H+ + 12-methyl-trans-tetra-dec-2-enoyl-ACP -> NADP + 12-methyl-tetra-decanoyl-ACP in the cytosol. 12-methyl-trans-tetra-dec-2-enoyl-ACP:NADP+ oxidoreductase (A-specific) (EC 1.3.1.0), no gene assigned.
- Malonyl-acyl-carrierprotein- + 12-methyl-tetra-decanoyl-ACP -> CO2 + ACP + 14-methyl-3-oxo-hexa-decanoyl-ACP in the cytosol. 12-methyl-tetra-decanoyl-ACP:malonyl-[acyl-carrier-protein] C-acyltransferase (decarboxylating) (EC 2.3.1.0), encoded by 47715__SBML_DOTlSBML_DOT__peg_._41 and 47715__SBML_DOTlSBML_DOT__peg_._46.
- NADPH + H+ + 14-methyl-3-oxo-hexa-decanoyl-ACP -> NADP + 14-methyl-3-hydroxy-hexa-decanoyl-ACP in the cytosol. 14-methyl-3-oxo-hexa-decanoyl-ACP:NADP+ oxidoreductase (EC 1.1.1.0), no gene assigned.
- 14-methyl-3-hydroxy-hexa-decanoyl-ACP -> H2O + 14-methyl-trans-hexa-dec-2-enoyl-ACP in the cytosol. 14-methyl-3-hydroxy-hexa-decanoyl-ACP hydro-lyase (EC 4.2.1.0), no gene assigned.
- NADPH + H+ + 14-methyl-trans-hexa-dec-2-enoyl-ACP -> NADP + 14-methyl-hexa-decanoyl-ACP in the cytosol. 14-methyl-trans-hexa-dec-2-enoyl-ACP:NADP+ oxidoreductase (A-specific) (EC 1.3.1.0), no gene assigned.
- -> DNA replication in the cytosol. DNA replication, encoded by (47715__SBML_DOTlSBML_DOT__peg_._1343 or 47715__SBML_DOTlSBML_DOT__peg_._1345 or 47715__SBML_DOTlSBML_DOT__peg_._2182 or 47715__SBML_DOTlSBML_DOT__peg_._262) and 47715__SBML_DOTlSBML_DOT__peg_._1060 and 47715__SBML_DOTlSBML_DOT__peg_._1508 and 47715__SBML_DOTlSBML_DOT__peg_._1515 and 47715__SBML_DOTlSBML_DOT__peg_._1516 and 47715__SBML_DOTlSBML_DOT__peg_._1526 and 47715__SBML_DOTlSBML_DOT__peg_._1564 and 47715__SBML_DOTlSBML_DOT__peg_._1565 and 47715__SBML_DOTlSBML_DOT__peg_._168 and 47715__SBML_DOTlSBML_DOT__peg_._2323 and 47715__SBML_DOTlSBML_DOT__peg_._2501 and 47715__SBML_DOTlSBML_DOT__peg_._2502 and 47715__SBML_DOTlSBML_DOT__peg_._2506 and 47715__SBML_DOTlSBML_DOT__peg_._2507 and 47715__SBML_DOTlSBML_DOT__peg_._2622 and 47715__SBML_DOTlSBML_DOT__peg_._333 and 47715__SBML_DOTlSBML_DOT__peg_._399 and 47715__SBML_DOTlSBML_DOT__peg_._425 and 47715__SBML_DOTlSBML_DOT__peg_._906.
- ATP + Guanidinoethyl methyl phosphate <-> ADP + H+ + N'-Phosphoguanidinoethyl methyl phosphate in the cytosol. ATP:guanidinoethyyl-methyl-phosphate phosphotransferase (EC 2.7.3.7), encoded by 47715__SBML_DOTlSBML_DOT__peg_._2830.
- Succinylbenzoyl-CoA -> CoA + 1-4-Dihydroxy-2-naphthoate in the cytosol. O-Succinylbenzoyl-CoA 1,4-dihydroxy-2-naphthoate-lyase (EC 4.1.3.36), encoded by 47715__SBML_DOTlSBML_DOT__peg_._2747.
- ATP + H+ + ribose-5-phosphate <-> ADP + Ribose 1,5-bisphosphate in the cytosol. ATP:D-ribose-5-phosphate 1-phosphotransferase (EC 2.7.1.18), encoded by 47715__SBML_DOTlSBML_DOT__peg_._697.
- 24 UDP-glucose + Isopentadecanoyllipoteichoic acid (n=24), linked, unsubstituted <-> 24 UDP + Isopentadecanoyllipoteichoic acid (n=24), linked, glucose substituted in the cytosol. isopentadecanoyl-lipoteichoic acid synthesis (n=24), linked, glucose substituted (EC 2.4.1.52), encoded by 47715__SBML_DOTlSBML_DOT__peg_._1472 or 47715__SBML_DOTlSBML_DOT__peg_._1473 or 47715__SBML_DOTlSBML_DOT__peg_._2635 or 47715__SBML_DOTlSBML_DOT__peg_._2636 or 47715__SBML_DOTlSBML_DOT__peg_._775 or 47715__SBML_DOTlSBML_DOT__peg_._776.
- CMP-N-acetylneuraminate + GT1a <-> CMP + H+ + GQ1 in the cytosol. rxn03463 (EC 2.4.99.8), encoded by 47715__SBML_DOTlSBML_DOT__peg_._177.
- Neu5Ac + GT1b <-> H2O + GQ1 in the cytosol. Acylneuraminyl hydrolase (EC 3.2.1.18), encoded by 47715__SBML_DOTlSBML_DOT__peg_._541.
- H2O + LACT <-> D-Glucose + Galactose in the cytosol. Lactose galactohydrolase (EC 3.2.1.108, 3.2.1.23), encoded by 47715__SBML_DOTlSBML_DOT__peg_._769 or 47715__SBML_DOTlSBML_DOT__peg_._769.
- H2O + Maltopentaose <-> D-Glucose + Maltotetraose in the cytosol. Maltodextrin glucosidase (maltopentaose), encoded by 47715__SBML_DOTlSBML_DOT__peg_._1981 or 47715__SBML_DOTlSBML_DOT__peg_._981 or 47715__SBML_DOTlSBML_DOT__peg_._982.
- 2 H+ + 2 Glucose-1-phosphate <-> D-Glucose + D-glucose-1,6-biphosphate in the cytosol. D-Glucose-1-phosphate:D-glucose-1-phosphate 6-phosphotransferase (EC 2.7.1.41), encoded by 47715__SBML_DOTlSBML_DOT__peg_._1996 or 47715__SBML_DOTlSBML_DOT__peg_._2044.
- H2O + Maltohexaose <-> D-Glucose + Maltopentaose in the cytosol. Maltodextrin glucosidase (maltohexaose), encoded by 47715__SBML_DOTlSBML_DOT__peg_._1981 or 47715__SBML_DOTlSBML_DOT__peg_._981 or 47715__SBML_DOTlSBML_DOT__peg_._982.
- H2O + Maltotetraose <-> D-Glucose + Amylotriose in the cytosol. Maltodextrin glucosidase (maltotetraose), encoded by 47715__SBML_DOTlSBML_DOT__peg_._1981 or 47715__SBML_DOTlSBML_DOT__peg_._981 or 47715__SBML_DOTlSBML_DOT__peg_._982.
- D-Glucose <-> D-Fructose in the cytosol. D-glucose aldose-ketose-isomerase (EC 5.3.1.5), encoded by 47715__SBML_DOTlSBML_DOT__peg_._2515 or 47715__SBML_DOTlSBML_DOT__peg_._1282.
- H2O + Maltoheptaose <-> D-Glucose + Maltohexaose in the cytosol. Maltodextrin glucosidase (maltoheptaose), encoded by 47715__SBML_DOTlSBML_DOT__peg_._1981 or 47715__SBML_DOTlSBML_DOT__peg_._981 or 47715__SBML_DOTlSBML_DOT__peg_._982.
- H2O + alpha-Methyl-D-glucoside <-> D-Glucose + Methanol in the cytosol. beta-glucosidase (methyl-alpha-D-glucoside) (EC 3.2.1.21), encoded by 47715__SBML_DOTlSBML_DOT__peg_._541.
- H2O + beta-Methylglucoside <-> D-Glucose + Methanol in the cytosol. beta-glucosidase (EC 3.2.1.21), encoded by 47715__SBML_DOTlSBML_DOT__peg_._541.
- H2O + GA1 <-> Galactose + GA2 in the cytosol. Gal-beta1->3GalNAc-beta1->4Gal-beta1->4Glc-beta1->1'Cer galactohydrolase (EC 3.2.1.23), encoded by 47715__SBML_DOTlSBML_DOT__peg_._769.
- H2O + GM2 <-> Neu5Ac + GA2 in the cytosol. rxn06752 (EC 3.2.1.18), encoded by 47715__SBML_DOTlSBML_DOT__peg_._541.
- Neu5Ac + LacCer <-> H2O + GM3 in the cytosol. rxn06394 (EC 3.2.1.18), encoded by 47715__SBML_DOTlSBML_DOT__peg_._541.
- H2O + GT1b <-> Neu5Ac + GD1b in the cytosol. rxn03467 (EC 3.2.1.18), encoded by 47715__SBML_DOTlSBML_DOT__peg_._541.
- Neu5Ac + GM1 <-> H2O + GD1a in the cytosol. rxn06760 (EC 3.2.1.18), encoded by 47715__SBML_DOTlSBML_DOT__peg_._541.
- CMP-N-acetylneuraminate + GD1a <-> CMP + H+ + GT1b in the cytosol. rxn03185 (EC 2.4.99.8), encoded by 47715__SBML_DOTlSBML_DOT__peg_._177.
- CMP-N-acetylneuraminate + GM1 <-> CMP + H+ + GD1b in the cytosol. rxn06759 (EC 2.4.99.8), encoded by 47715__SBML_DOTlSBML_DOT__peg_._177.
- ATP + Nucleoside phosphate <-> ADP + NDP in the cytosol. ATP:nucleoside-phosphate phosphotransferase (EC 2.7.4.4), encoded by 47715__SBML_DOTlSBML_DOT__peg_._171.
- 24 ATP + 24 D-Alanine + Myristoyllipoteichoic acid (n=24), linked, unsubstituted -> 24 PPi + 24 AMP + 50 H+ + Myristoyllipoteichoic acid (n=24), linked, D-alanine substituted in the cytosol. myristoyl-lipoteichoic acid synthesis (n=24), unlinked, D-alanine substituted, encoded by 47715__SBML_DOTlSBML_DOT__peg_._2224.